iOpol (iAMB-RWTH-Aachen/Opol-GSMM): Phospholipid Metabolism
Organism: an organism or community that the file does not name
5 reactions and 3 genes.
The model file names no subsystems; reactions are grouped by the subsystem or pathway that their identifiers have in BiGG, VMH, KEGG or MetaCyc, so a group may be only a fragment of its pathway.

1. Diacylglycerol acyl-hydrolase (DAGL_PP), EC 3.1.1.3
   H2O + 1,2-Diacylglycerol, yeast-specific => H+ + Average fatty acid + Monoacylglycerol  (cytosol)
   Genes: OGAPODRAFT_99867 or OGAPODRAFT_41426

2. Monoacylglycerol hydrolase (MAGL_PP), EC 3.1.1.23
   H2O + Monoacylglycerol => H+ + Average fatty acid + Glycerol  (cytosol)
   Genes: OGAPODRAFT_99867 or OGAPODRAFT_41426

3. phosphatidate kinase, yeast-specific (PAK_PP)
   ATP + Phosphatidate, yeast-specific => ADP + diacylglycerol pyrophosphate, yeast-specific  (cytosol)

4. 5-diphosphoinositol-1,2,3,4,6-pentakisphosphate synthase (PMI12346PS), EC 2.7.4.21
   ATP + H+ + myo-Inositol hexakisphosphate => ADP + 5-Diphosphoinositol pentakisphosphate  (cytosol)
   Genes: OGAPODRAFT_15319

5. diphosphoinositol-1,3,4,6-tetrakisphosphate synthase (PMI1346PS)
   ATP + 1D-myo-Inositol 1,3,4,5,6-pentakisphosphate => ADP + Diphosphoinositol tetrakisphosphate  (cytosol)
   Genes: OGAPODRAFT_15319